Path2Models BMID000000142718: Styrene degradation
Organism: Cylindrospermum stagnale PCC 7417
2 reactions and 1 gene.
The model assigns no subsystems; reactions are grouped by the KEGG pathway of their KEGG reaction, so a group may be only a fragment of its pathway. Arrows are two-way because the pipeline did not curate directions.

1. 2-phenylacetamide amidohydrolase (MNXR706_i), EC 3.5.1.4
   H(+) + H2O + 2-phenylacetamide <=> H(+) + NH4(+) + phenylacetate  (intracellular)
   Genes: Cylst_4379
   KEGG R02540

2. R05551 (MNXR55043_i), EC 3.5.1.4, 3.5.1.49
   H2O + acrylamide <=> acrylate + NH4(+)  (intracellular)
   Genes: Cylst_4379
   KEGG R05551